A KEGG organism pathway
Organism: Streptomyces malaysiensis subsp. malaysiensis DSM 4137 (Prokaryotes > Bacteria > Actinomycetota > Streptomyces)
Genes are placed on KEGG's reference pathway by orthology. The organism may not use every step.

Reaction sequence 1:
1) D-Fructose 6-phosphate => D-Glucosamine 6-phosphate. L-Glutamine + D-Fructose 6-phosphate <=> L-Glutamate + D-Glucosamine 6-phosphate (R00768, EC 2.6.1.16). Catalysed by glutamine---fructose-6-phosphate transaminase (isomerizing): SMALA_2814, SMALA_4491, SMALA_5199.
2) D-Glucosamine 6-phosphate <=> alpha-D-Glucosamine 1-phosphate. alpha-D-Glucosamine 1-phosphate <=> D-Glucosamine 6-phosphate (R02060, EC 5.4.2.10). Catalysed by phosphoglucosamine mutase: SMALA_4488.
3) alpha-D-Glucosamine 1-phosphate => N-Acetyl-alpha-D-glucosamine 1-phosphate. Acetyl-CoA + alpha-D-Glucosamine 1-phosphate <=> CoA + N-Acetyl-alpha-D-glucosamine 1-phosphate (R05332, EC 2.3.1.157). Catalysed by bifunctional UDP-N-acetylglucosamine pyrophosphorylase / glucosamine-1-phosphate N-acetyltransferase: SMALA_4750, SMALA_5837.
4) N-Acetyl-alpha-D-glucosamine 1-phosphate => UDP-N-acetyl-alpha-D-glucosamine. UTP + N-Acetyl-alpha-D-glucosamine 1-phosphate <=> Diphosphate + UDP-N-acetyl-alpha-D-glucosamine (R00416, EC 2.7.7.23). Catalysed by bifunctional UDP-N-acetylglucosamine pyrophosphorylase / glucosamine-1-phosphate N-acetyltransferase: SMALA_4750, SMALA_5837.
5) UDP-N-acetyl-alpha-D-glucosamine => UDP-N-acetyl-3-(1-carboxyvinyl)-D-glucosamine. Phosphoenolpyruvate + UDP-N-acetyl-alpha-D-glucosamine <=> UDP-N-acetyl-3-(1-carboxyvinyl)-D-glucosamine + Orthophosphate (R00660, EC 2.5.1.7). Catalysed by UDP-N-acetylglucosamine 1-carboxyvinyltransferase: SMALA_3038, SMALA_5866.
6) UDP-N-acetyl-3-(1-carboxyvinyl)-D-glucosamine => UDP-N-acetylmuramate. UDP-N-acetylmuramate + NAD+ <=> UDP-N-acetyl-3-(1-carboxyvinyl)-D-glucosamine + NADH + H+ (R03191, EC 1.3.1.98). Catalysed by UDP-N-acetylmuramate dehydrogenase: SMALA_4419. Alternatively: UDP-N-acetylmuramate + NADP+ <=> UDP-N-acetyl-3-(1-carboxyvinyl)-D-glucosamine + NADPH + H+ (R03192, EC 1.3.1.98). Catalysed by UDP-N-acetylmuramate dehydrogenase: SMALA_4419.

Reaction sequence 2:
1) D-Fructose 6-phosphate <=> D-Mannose 6-phosphate. D-Mannose 6-phosphate <=> D-Fructose 6-phosphate (R00772, EC 5.3.1.8). Catalysed by mannose-6-phosphate isomerase: SMALA_3130.
2) D-Mannose 6-phosphate <=> D-Mannose 1-phosphate (R01818, EC 5.4.2.8). Catalysed by phosphomannomutase: SMALA_3243, SMALA_3133; mannose-1-phosphate guanylyltransferase / phosphomannomutase: SMALA_0663.
3) D-Mannose 1-phosphate <=> GDP-mannose. GTP + D-Mannose 1-phosphate <=> Diphosphate + GDP-mannose (R00885, EC 2.7.7.13). Catalysed by mannose-1-phosphate guanylyltransferase: SMALA_3144; mannose-1-phosphate guanylyltransferase / phosphomannomutase: SMALA_0663.

Reaction sequence 3:
1) alpha-D-Galactose => alpha-D-Galactose 1-phosphate. ATP + alpha-D-Galactose <=> ADP + alpha-D-Galactose 1-phosphate (R01092, EC 2.7.1.6). Catalysed by galactokinase: SMALA_4738.
2) alpha-D-Galactose 1-phosphate <=> UDP-alpha-D-galactose. UDP-glucose + alpha-D-Galactose 1-phosphate <=> D-Glucose 1-phosphate + UDP-alpha-D-galactose (R00955, EC 2.7.7.12). Catalysed by UDPglucose--hexose-1-phosphate uridylyltransferase: SMALA_4736.

Reaction sequence 4 (genes listed for only part of it):
1) alpha-D-Glucose => alpha-D-Glucose 6-phosphate. ATP + alpha-D-Glucose <=> ADP + alpha-D-Glucose 6-phosphate (R01786, EC 2.7.1.2). Catalysed by glucokinase: SMALA_2060, SMALA_0790, SMALA_3473, SMALA_6050, SMALA_5035. Alternatively: Polyphosphate + alpha-D-Glucose <=> Polyphosphate + alpha-D-Glucose 6-phosphate (R02189, EC 2.7.1.63). Catalysed by polyphosphate glucokinase: SMALA_4931.
2) alpha-D-Glucose 6-phosphate <=> D-Glucose 1-phosphate. Reaction R00959. No gene is listed for this step.
3) D-Glucose 1-phosphate <=> UDP-glucose. UTP + D-Glucose 1-phosphate <=> Diphosphate + UDP-glucose (R00289, EC 2.7.7.9). Catalysed by UTP--glucose-1-phosphate uridylyltransferase: SMALA_4688.

Further reactions:
  1,6-Anhydro-N-acetyl-beta-muramate => N-Acetylmuramic acid 6-phosphate. ATP + 1,6-Anhydro-N-acetyl-beta-muramate + H2O <=> ADP + N-Acetylmuramic acid 6-phosphate (R12755, EC 2.7.1.170). Catalysed by anhydro-N-acetylmuramic acid kinase: SMALA_7223.
  UDP-glucose => UDP-glucuronate. UDP-glucose + H2O + 2 NAD+ <=> UDP-glucuronate + 2 NADH + 2 H+ (R00286, EC 1.1.1.22). Catalysed by UDPglucose 6-dehydrogenase: SMALA_3155, SMALA_0573.
  UDP-glucose <=> UDP-alpha-D-galactose (R00291, EC 5.1.3.2). Catalysed by UDP-glucose 4-epimerase: SMALA_4297, SMALA_6653, SMALA_4737, SMALA_2526, SMALA_6329, SMALA_7135.
  UDP-N-acetyl-alpha-D-glucosamine <=> UDP-N-acetyl-D-mannosamine (R00420, EC 5.1.3.14). Catalysed by UDP-N-acetylglucosamine 2-epimerase (non-hydrolysing): SMALA_0282.
  Chitin => N-Acetyl-D-glucosamine. Chitin + H2O <=> N-Acetyl-D-glucosamine + Chitin (R01206, EC 3.2.1.14). Catalysed by chitinase: SMALA_6658, SMALA_5389, SMALA_4851, SMALA_1016, SMALA_1038.
  N-Acetyl-D-glucosamine 6-phosphate => D-Glucosamine 6-phosphate. N-Acetyl-D-glucosamine 6-phosphate + H2O <=> D-Glucosamine 6-phosphate + Acetate (R02059, EC 3.5.1.25). Catalysed by N-acetylglucosamine-6-phosphate deacetylase: SMALA_3474.
  N-Acetyl-D-glucosamine => N-Acetyl-D-glucosamine 6-phosphate. Protein N(pi)-phospho-L-histidine + N-Acetyl-D-glucosamine <=> Protein histidine + N-Acetyl-D-glucosamine 6-phosphate (R05199, EC 2.7.1.193). Catalysed by sugar PTS system EIIA component: SMALA_0665; N-acetylglucosamine PTS system EIICBA or EIICB component: SMALA_2970.
  Chitosan => D-Glucosaminide. Chitosan + H2O <=> D-Glucosaminide + Chitosan (R02833, EC 3.2.1.132). Catalysed by chitosanase: SMALA_6368.
  D-Glucosaminide => D-Glucosamine. D-Glucosamine + D-Glucosaminide <=> D-Glucosaminide + H2O (R01966, EC 3.2.1.165). Catalysed by exo-1,4-beta-D-glucosaminidase: SMALA_7195.
  Chitin => Chitobiose. Chitin + H2O <=> Chitobiose + Chitin (R02334, EC 3.2.1.14). Catalysed by chitinase: SMALA_6658, SMALA_5389, SMALA_4851, SMALA_1016, SMALA_1038.
  Chitobiose => N-Acetyl-D-glucosamine. Chitobiose + H2O <=> 2 N-Acetyl-D-glucosamine (R00022, EC 3.2.1.52). Catalysed by beta-N-acetylhexosaminidase: SMALA_2788, SMALA_1389, SMALA_5198; hexosaminidase: SMALA_2811, SMALA_3031, SMALA_3299.
  N-Acetylmuramic acid 6-phosphate <=> N-Acetyl-D-glucosamine 6-phosphate. (R)-Lactate + N-Acetyl-D-glucosamine 6-phosphate <=> N-Acetylmuramic acid 6-phosphate + H2O (R08555, EC 4.2.1.126). Catalysed by N-acetylmuramic acid 6-phosphate etherase: SMALA_3463.
  N-Acetylmuramate => N-Acetylmuramic acid 6-phosphate. N-Acetylmuramate + Protein N(pi)-phospho-L-histidine <=> N-Acetylmuramic acid 6-phosphate + Protein histidine (R08559, EC 2.7.1.192). Catalysed by sugar PTS system EIIA component: SMALA_0665.
  alpha-D-Glucose 6-phosphate <=> beta-D-Fructose 6-phosphate (R02740, EC 5.3.1.9). Catalysed by glucose-6-phosphate isomerase: SMALA_1883.
  alpha-D-Glucose 6-phosphate <=> D-Fructose 6-phosphate (R13199, EC 5.3.1.9). Catalysed by glucose-6-phosphate isomerase: SMALA_1883.
  Arabinan => L-Arabinose. Arabinan + H2O <=> Arabinan + L-Arabinose (R01762, EC 3.2.1.55). Catalysed by alpha-L-arabinofuranosidase: SMALA_2405.
  D-Fructose => D-Fructose 6-phosphate. ATP + D-Fructose <=> ADP + D-Fructose 6-phosphate (R00760, EC 2.7.1.4). Catalysed by fructokinase: SMALA_1897.
  D-Glucose => alpha-D-Glucose 6-phosphate. Protein N(pi)-phospho-L-histidine + D-Glucose <=> Protein histidine + alpha-D-Glucose 6-phosphate (R02738, EC 2.7.1.199). Catalysed by sugar PTS system EIIA component: SMALA_0665.

Other genes on the map:
  SMALA_3271: sialic acid synthase [K01654; EC 2.5.1.56]
  SMALA_4534: UDP-glucose/GDP-mannose dehydrogenase [K13015; EC 1.1.1.136]
  SMALA_6649: glutamine--scyllo-inositol transaminase [K13010; EC 2.6.1.102]
  SMALA_6000: DegT/DnrJ/EryC1/StrS aminotransferase [K13010; EC 2.6.1.102]

Name of this pathway: Amino sugar and nucleotide sugar metabolism - Streptomyces malaysiensis subsp. malaysiensis DSM 4137
KEGG pathway smal00520
Class: Metabolism > Glycan biosynthesis and metabolism

Modules complete in this genome:
  UDP-Gal biosynthesis, Gal => UDP-Gal (M00554)
  UDP-GlcNAc biosynthesis, prokaryotes, Fru-6P => UDP-GlcNAc (M00909)
  UDP-MurNAc biosynthesis, Fru-6P => UDP-MurNAc (M00995)
  GDP-Man biosynthesis, Fru-6P => GDP-Man (M01000)
